Genome-scale model of Yarrowia lipolytica W29 (yhong075-sketch/iyali26_gem): Transport, mitochondrion
Organism: Yarrowia lipolytica
116 reactions and 27 genes.

1. ADP/ATP transporter (R815)
   ATP [mitochondria] + ADP [cytoplasm] <=> ATP [cytoplasm] + ADP [mitochondria]
   Genes: YALI1_A10708g [YALI1A10708g] or YALI1_D10535g [YALI1D10535g] or YALI1_F26167g [YALI1F26167g]
   Rhea 34999, 35000; MetaNetX MNXR96123

2. carnithine-acetylcarnithine carrier (R825)
   O-acetylcarnitine [cytoplasm] + (R)-carnitine [mitochondria] => (R)-carnitine [cytoplasm] + O-acetylcarnitine [mitochondria]
   Genes: YALI1_C03415g [YALI1C03415g]
   Rhea 49908, 49909; MetaNetX MNXR96898

3. coenzyme A transport (R834)
   CoA [cytoplasm] => CoA [mitochondria]
   Genes: YALI1_F20788g [YALI1F20788g]
   MetaNetX MNXR96815

4. fadH2 transport (R847)
   FADH2 [mitochondria] => FADH2 [cytoplasm]
   Genes: COBRAProtein766 [YALI1A16988g]
   MetaNetX MNXR179892

5. iron (II) transport (R863)
   iron_Fe [cytoplasm] => iron_Fe [mitochondria]
   Rhea 29579, 29580; MetaNetX MNXR99501

6. isopentenyl diphosphate transport (R865)
   isopentenyl diphosphate [cytoplasm] <=> isopentenyl diphosphate [mitochondria]
   MetaNetX MNXR100876

7. L-lactate transport (R885)
   (S)-lactate [cytoplasm] <=> (S)-lactate [mitochondria]
   Genes: YALI1_C21946g [YALI1C21946g] or YALI1_C29538g [YALI1C29538g] or YALI1_D25400g [YALI1D25400g] or YALI1_D32568g [YALI1D32568g] or YALI1_B25506g [YALI1B25506g] or COBRAProtein759 [YALI1E39128g]
   Rhea 34987, 34988; MetaNetX MNXR100999

8. NAD transport (R903)
   NAD [cytoplasm] => NAD [mitochondria]
   Genes: YALI1_E19682g [YALI1E19682g] or YALI1_E19682g [YALI1E19682g]
   Rhea 65408, 65409; MetaNetX MNXR101900

9. NAD transport (R904)
   NAD [cytoplasm] + dAMP [mitochondria] => NAD [mitochondria] + dAMP [cytoplasm]
   Genes: YALI1_E19682g [YALI1E19682g]
   Rhea 65408, 65409; MetaNetX MNXR101900

10. NAD transport (R905)
   AMP [mitochondria] + NAD [cytoplasm] => NAD [mitochondria] + AMP [cytoplasm]
   Genes: YALI1_E19682g [YALI1E19682g]
   Rhea 65408, 65409; MetaNetX MNXR101900

11. NAD transport (R906)
   NAD [cytoplasm] + dGMP [mitochondria] => NAD [mitochondria] + dGMP [cytoplasm]
   Genes: YALI1_E19682g [YALI1E19682g]
   Rhea 65408, 65409; MetaNetX MNXR101900

12. pentaprenyl diphosphate transport (R913)
   pentaprenyl diphosphate [cytoplasm] <=> pentaprenyl diphosphate [mitochondria]
   MetaNetX MNXR145937

13. S-adenosyl-L-methionine transport (R921)
   S-adenosyl-L-methionine [cytoplasm] <=> S-adenosyl-L-methionine [mitochondria] + H+_p+1 [cytoplasm]
   Genes: YALI1_C26544g [YALI1C26544g]
   MetaNetX MNXR198603

14. aspartate transport (R822)
   H+_p+1 [cytoplasm] + L-aspartate [cytoplasm] <=> H+_p+1 [mitochondria] + L-aspartate [mitochondria]
   Genes: YALI1_D34529g [YALI1D34529g]

15. aspartate-glutamate transporter (R823)
   L-glutamate [cytoplasm] + L-aspartate [mitochondria] => L-glutamate [mitochondria] + L-aspartate [cytoplasm]
   Genes: YALI1_D34529g [YALI1D34529g]
   Rhea 76307, 76308; MetaNetX MNXR96083

16. CTP transport (R835)
   H+_p+1 [cytoplasm] + CTP [cytoplasm] + CMP [mitochondria] => H+_p+1 [mitochondria] + CMP [cytoplasm] + CTP [mitochondria]
   Genes: YALI1_F08225g [YALI1F08225g]
   Rhea 73651, 73652; MetaNetX MNXR190852

17. CTP/CMP antiport (R836)
   2 H+_p+1 [cytoplasm] + CTP [cytoplasm] + CMP [mitochondria] => 2 H+_p+1 [mitochondria] + CMP [cytoplasm] + CTP [mitochondria]
   Genes: YALI1_F08225g [YALI1F08225g]
   MetaNetX MNXR190854

18. D-lactate transport (R841)
   (R)-lactate [cytoplasm] + H+_p+1 [cytoplasm] => (R)-lactate [mitochondria] + H+_p+1 [mitochondria]
   MetaNetX MNXR97840

19. D-lactate/pyruvate antiport (R842)
   (R)-lactate [cytoplasm] + pyruvate [mitochondria] <=> pyruvate [cytoplasm] + (R)-lactate [mitochondria]
   MetaNetX MNXR97839

20. pyruvate transport (R1311)
   pyruvate [cytoplasm] + H+_p+1 [cytoplasm] => pyruvate [mitochondria] + H+_p+1 [mitochondria]

21. GTP/GDP translocase (R860), EC 2.7.4.-
   H+_p+1 [cytoplasm] + GDP [mitochondria] + GTP [cytoplasm] => H+_p+1 [mitochondria] + GTP [mitochondria] + GDP [cytoplasm]
   Genes: YALI1_C20198g [YALI1C20198g]
   MetaNetX MNXR182273

22. L-glutamate transport (R875)
   H+_p+1 [cytoplasm] + L-glutamate [cytoplasm] => H+_p+1 [mitochondria] + L-glutamate [mitochondria]
   Genes: YALI1_D34529g [YALI1D34529g]
   Rhea 70955, 70956; MetaNetX MNXR100300

23. ornithine transport (R909)
   H+_p+1 [cytoplasm] + ornithine [mitochondria] => H+_p+1 [mitochondria] + ornithine [cytoplasm]
   Genes: YALI1_D08734g [YALI1D08734g]

24. oxaloacetate transport (R911), EC 5.3.2.2
   H+_p+1 [cytoplasm] + oxaloacetate [cytoplasm] => H+_p+1 [mitochondria] + oxaloacetate [mitochondria]
   Genes: COBRAProtein818 [YALI1E04823g]
   MetaNetX MNXR102100

25. phosphate transport (R915), EC 1.14.13.169
   H+_p+1 [cytoplasm] + phosphate [cytoplasm] => H+_p+1 [mitochondria] + phosphate [mitochondria]
   Genes: YALI1_C07423g [YALI1C07423g] or YALI1_F19090g [YALI1F19090g]

26. UTP transport (R938)
   H+_p+1 [cytoplasm] + UTP [cytoplasm] + FMN [mitochondria] + UMP [mitochondria] => H+_p+1 [mitochondria] + UMP [cytoplasm] + FMN [cytoplasm] + UTP [mitochondria]
   Genes: YALI1_F08225g [YALI1F08225g]
   MetaNetX MNXR189006

27. UTP/UMP antiport (R939)
   2 H+_p+1 [cytoplasm] + UTP [cytoplasm] + UMP [mitochondria] => 2 H+_p+1 [mitochondria] + UMP [cytoplasm] + UTP [mitochondria]
   Genes: YALI1_F08225g [YALI1F08225g]
   MetaNetX MNXR189004

28. 4-aminobutanal transport (R974)
   4-aminobutanal [cytoplasm] + H+_p+1 [cytoplasm] <=> 4-aminobutanal [mitochondria]
   MetaNetX MNXR94992

29. arginine transport (R1018)
   H+_p+1 [cytoplasm] + L-arginine [cytoplasm] => H+_p+1 [mitochondria] + L-arginine [mitochondria]
   Rhea 32143, 32144; MetaNetX MNXR95951

30. proton leak (R1384)
   H+_p+1 [cytoplasm] => H+_p+1 [mitochondria]
   MetaNetX MNXR02

31. 2-Methylpropanoyl-CoA transport (R2118)
   2-methylpropanoyl-CoA [mitochondria] <=> 2-Methylpropanoyl-CoA [cytoplasm] + 4 H+_p+1 [cytoplasm]

32. Decanoyl-CoA transport (R2167)
   Decanoyl-CoA [cytoplasm] + 4 H+_p+1 [cytoplasm] <=> decanoyl-CoA [mitochondrial membrane]
   MetaNetX MNXR190396

33. Decanoyl_CoA__n_C100CoA Transport (R2266)
   Decanoyl CoA n [cytoplasm] <=> decanoyl-CoA [mitochondrial membrane]
   MetaNetX MNXR190396

34. succinate transport (R928)
   phosphate [mitochondria] + succinate [cytoplasm] => phosphate [cytoplasm] + succinate [mitochondria]
   Genes: YALI1_B04831g [YALI1B04831g]
   Rhea 71627, 71628; MetaNetX MNXR104626

35. succinate-fumarate transport (R929)
   fumarate [mitochondria] + succinate [cytoplasm] => fumarate [cytoplasm] + succinate [mitochondria]
   Genes: YALI1_E41148g [YALI1E41148g]
   Rhea 29323, 29324; MetaNetX MNXR104633

36. thiamine diphosphate transport (R933)
   TDP [cytoplasm] => TDP [mitochondria]
   Genes: COBRAProtein868 [YALI1F26924g]

37. 2-dehydro-3-deoxy-D-arabino-heptonate7-phohsphate transport (R958)
   7-phospho-2-dehydro-3-deoxy-D-arabino-heptonic acid [cytoplasm] <=> 7-phospho-2-dehydro-3-deoxy-D-arabino-heptonic acid [mitochondria]
   MetaNetX MNXR94782

38. 2-dehydropantoate transport (R959)
   2-dehydropantoate [cytoplasm] <=> 2-dehydropantoate [mitochondria]
   MetaNetX MNXR94793

39. 2-isopropylmalate transport (R962)
   2-isopropylmalate [cytoplasm] <=> 2-isopropylmalate [mitochondria]
   MetaNetX MNXR94858

40. 2-oxobutanoate transporter (R963)
   2-oxobutanoate [cytoplasm] <=> 2-oxobutanoate [mitochondria]
   MetaNetX MNXR94814

41. 3-carboxy-4-methyl-2-oxopentanoate transport (R967)
   (2S)-2-isopropyl-3-oxosuccinate [cytoplasm] <=> (2S)-2-isopropyl-3-oxosuccinate [mitochondria]

42. 3-methyl-2-oxopentanoate transport (R968)
   (S)-3-methyl-2-oxopentanoate [cytoplasm] <=> (S)-3-methyl-2-oxopentanoate [mitochondria]
   MetaNetX MNXR198590

43. 4-aminobenzoate transport (R973)
   4-aminobenzoate [cytoplasm] <=> 4-aminobenzoate [mitochondria]
   MetaNetX MNXR94995

44. 4-aminobutyrate transport (R975)
   gamma-aminobutyrate [cytoplasm] <=> gamma-aminobutyrate [mitochondria]

45. 4-hydroxy-2-oxoglutarate transport (R976)
   4-hydroxy-2-oxoglutarate [cytoplasm] <=> 4-hydroxy-2-oxoglutarate [mitochondria]
   MetaNetX MNXR95001

46. 4-hydroxybenzoate transport (R978)
   4-hydroxybenzoate [cytoplasm] <=> 4-hydroxybenzoate [mitochondria]
   MetaNetX MNXR95013

47. 5-aminolevulinate transport (R988)
   5-aminolevulinate [cytoplasm] <=> 5-aminolevulinate [mitochondria]
   Rhea 64816, 64817; MetaNetX MNXR95062

48. acetaldehyde transport (R997)
   acetaldehyde [mitochondria] <=> acetaldehyde [cytoplasm]
   MetaNetX MNXR95212

49. adenine transport (R1004)
   adenine [cytoplasm] <=> adenine [mitochondria]
   Rhea 71523, 71524; MetaNetX MNXR95445

50. adenosine 3',5'-bisphosphate transport (R1006)
   adenosine 3',5'-bismonophosphate [cytoplasm] <=> adenosine 3',5'-bismonophosphate [mitochondria]
   MetaNetX MNXR188619

51. asparagine transport (R1019)
   L-asparagine [cytoplasm] => L-asparagine [mitochondria]
   Rhea 73423, 73424; MetaNetX MNXR96069

52. CO2 transport (R1052)
   CO2 [cytoplasm] <=> CO2 [mitochondria]
   Rhea 74891, 74892; MetaNetX MNXR96810

53. D-erythrose 4-phosphate transport (R1064)
   D-erythrose 4-phosphate [cytoplasm] <=> D-erythrose 4-phosphate [mitochondria]
   MetaNetX MNXR97843

54. dhnpt transport (R1094)
   7,8-dihydroneopterin [cytoplasm] <=> 7,8-dihydroneopterin [mitochondria]
   MetaNetX MNXR198153

55. dihydrofolate transport (R1096)
   dihydrofolic acid [cytoplasm] <=> dihydrofolic acid [mitochondria]
   MetaNetX MNXR97404

56. dihydropteroate transport (R1098)
   7,8-dihydropteroate [cytoplasm] <=> 7,8-dihydropteroate [mitochondria]
   MetaNetX MNXR142733

57. dihydroxyacetone phosphate transport (R1099)
   dihydroxyacetone phosphate [mitochondria] <=> dihydroxyacetone phosphate [cytoplasm]
   MetaNetX MNXR97366

58. ethanol transport, mitochondrial (R1114)
   ethanol [cytoplasm] <=> ethanol [mitochondria]
   Rhea 35267, 35268; MetaNetX MNXR97980

59. farnesyl diphosphate transport (R1116)
   farnesyl diphosphate [cytoplasm] <=> farnesyl diphosphate [mitochondria]
   MetaNetX MNXR198626

60. formate transport (R1129)
   formate [mitochondria] => formate [cytoplasm]
   Rhea 29679, 29680; MetaNetX MNXR99620

61. glycerol-3-phosphate shuttle (R1142)
   glycerol 3-phosphate [cytoplasm] <=> glycerol 3-phosphate [mitochondria]
   Rhea 34967, 34968; MetaNetX MNXR100308

62. glycine transport (R1144)
   L-glycine [cytoplasm] => L-glycine [mitochondria]

63. glycoaldehyde transport (R1145)
   glycolaldehyde [cytoplasm] <=> glycolaldehyde [mitochondria]
   MetaNetX MNXR100061

64. guanine transport (R1152)
   guanine [cytoplasm] <=> guanine [mitochondria]
   Rhea 71531, 71532; MetaNetX MNXR191959

65. guanosine transport (R1155)
   guanosine [cytoplasm] => guanosine [mitochondria]
   Rhea 75371, 75372; MetaNetX MNXR188161

66. L-histidine transport, mitochondrial (R1169)
   L-histidine [cytoplasm] => L-histidine [mitochondria]
   Rhea 72807, 72808; MetaNetX MNXR100649

67. hydroxymethylglutaryl-CoA transport (R1172)
   3-hydroxy-3-methylglutaryl-CoA [cytoplasm] <=> 3-hydroxy-3-methylglutaryl-CoA [mitochondria]
   MetaNetX MNXR188233

68. indole-3-acetate transport (R1175)
   indole-3-acetate [cytoplasm] <=> indole-3-acetate [mitochondria]
   MetaNetX MNXR100833

69. isoamyl alcohol transport (R1192)
   isoamylol [cytoplasm] <=> isoamylol [mitochondria]
   MetaNetX MNXR100775

70. L-alanine transport (R1197)
   L-alanine [mitochondria] => L-alanine [cytoplasm]
   Rhea 70719, 70720; MetaNetX MNXR95706

71. L-carnitine transport (R1205)
   (R)-carnitine [mitochondria] => (R)-carnitine [cytoplasm]
   Rhea 34959, 34960; MetaNetX MNXR96906

72. L-erythro-4-hydroxyglutamate transport (R1207)
   erythro-4-hydroxy-L-glutamic acid [cytoplasm] <=> erythro-4-hydroxy-L-glutamic acid [mitochondria]
   MetaNetX MNXR97841

73. L-isoleucine transport (R1218)
   L-isoleucine [mitochondria] => L-isoleucine [cytoplasm]
   Rhea 70943, 70944; MetaNetX MNXR100824

74. L-proline transport (R1225)
   L-proline [cytoplasm] <=> L-proline [mitochondria]
   Rhea 73811, 73812; MetaNetX MNXR146139

75. lysine transport (R1237)
   L-lysine [cytoplasm] => L-lysine [mitochondria]
   Rhea 70935, 70936; MetaNetX MNXR188333

76. methionine transport (R1251)
   L-methionine [mitochondria] => L-methionine [cytoplasm]
   Rhea 70939, 70940; MetaNetX MNXR101493

77. NH3 transport (R1266)
   ammonium [cytoplasm] <=> ammonium [mitochondria]
   Rhea 28747, 28748; MetaNetX MNXR101950

78. O-acetylcarnintine transport into mitochondria (R1275)
   O-acetylcarnitine [cytoplasm] => O-acetylcarnitine [mitochondria]

79. O2 transport (R1277)
   oxygen [cytoplasm] <=> oxygen [mitochondria]
   MetaNetX MNXR102090

80. panthetheine 4'-phosphate transport (R1291)
   pantetheine 4'-phosphate [cytoplasm] <=> pantetheine 4'-phosphate [mitochondria]

81. phenylalanine transport (R1295)
   L-phenylalanine [cytoplasm] => L-phenylalanine [mitochondria]
   Rhea 27950, 27951; MetaNetX MNXR102637

82. protoporphyrinogen IX transport (R1299)
   protoporphyrinogen [cytoplasm] <=> protoporphyrinogen [mitochondria]
   MetaNetX MNXR103127

83. PRPP transport (R1300)
   PRPP [cytoplasm] <=> PRPP [mitochondria]
   MetaNetX MNXR188706

84. pyrophosphate transport (R1309)
   diphosphate [cytoplasm] <=> diphosphate [mitochondria]
   MetaNetX MNXR103112

85. quinolinate transport (R1312)
   quinolinate [cytoplasm] <=> quinolinate [mitochondria]
   MetaNetX MNXR103401

86. riboflavin transport (R1315)
   riboflavin [cytoplasm] => riboflavin [mitochondria]
   Rhea 35015, 35016; MetaNetX MNXR104033

87. S-adenosyl-L-homocysteine transport (R1318)
   S-adenosyl-L-homocysteine [cytoplasm] <=> S-adenosyl-L-homocysteine [mitochondria]
   MetaNetX MNXR190623

88. serine transport (R1321)
   L-serine [cytoplasm] => L-serine [mitochondria]
   Rhea 35031, 35032; MetaNetX MNXR104354

89. threonine transport (R1345)
   L-threonine [cytoplasm] => L-threonine [mitochondria]
   Rhea 35019, 35020; MetaNetX MNXR104852

90. tryptophan transport (R1350)
   L-tryptophan [cytoplasm] => L-tryptophan [mitochondria]
   Rhea 70947, 70948; MetaNetX MNXR146605

91. tyrosine transport (R1351)
   L-tyrosine [cytoplasm] => L-tyrosine [mitochondria]
   Rhea 68572, 68573; MetaNetX MNXR105002

92. valine transport (R1357)
   L-valine [cytoplasm] <=> L-valine [mitochondria]
   Rhea 29703, 29704; MetaNetX MNXR105190

93. water diffusion (R1360)
   H2O [cytoplasm] <=> H2O [mitochondria]

94. heme a transport (R1709)
   heme a [mitochondria] <=> heme a [cytoplasm]

95. Acetoacetate transport (R1996)
   acetoacetate [cytoplasm] <=> acetoacetate [mitochondria]
   Rhea 29751, 29752; MetaNetX MNXR95208

96. Propanoate:CoA transport (R2025)
   propionyl-CoA [cytoplasm] <=> propionyl-CoA [mitochondria]
   MetaNetX MNXR188688

97. Propanoyl-CoA transport (R2113)
   propionyl-CoA [mitochondria] <=> Propanoyl-CoA [cytoplasm]
   MetaNetX MNXR188688

98. fatty acyl ACP mitochondrial transport (R2216)
   Octanoyl_ACP [cytoplasm] <=> octanoyl-ACP [mitochondria]
   MetaNetX MNXR99088

99. fatty acyl ACP mitochondrial transport (R2219)
   Decanoyl_ACP [cytoplasm] <=> Decanoyl_ACP [mitochondria]
   MetaNetX MNXR99088

100. fatty acyl ACP mitochondrial transport (R2222)
   Dodecanoyl_ACP [cytoplasm] <=> Dodecanoyl_ACP [mitochondria]
   MetaNetX MNXR99088

101. fatty acyl ACP mitochondrial transport (R2225)
   Myristoyl_ACP [cytoplasm] <=> Myristoyl_ACP [mitochondria]
   MetaNetX MNXR99088

102. fatty acyl ACP mitochondrial transport (R2228)
   cis tetradec 7 enoyl acyl carrier protein n C141 [cytoplasm] <=> cis tetradec 7 enoyl acyl carrier protein n C141 [mitochondria]
   MetaNetX MNXR99088

103. fatty acyl ACP mitochondrial transport (R2231)
   Palmitoyl_ACP [cytoplasm] <=> Palmitoyl_ACP [mitochondria]
   MetaNetX MNXR99088

104. fatty acyl ACP mitochondrial transport (R2234)
   cis hexadec 9 enoyl acyl carrier protein n C161 [cytoplasm] <=> cis hexadec 9 enoyl acyl carrier protein n C161 [mitochondria]
   MetaNetX MNXR99088

105. fatty acyl ACP mitochondrial transport (R2236)
   Octadecanoyl_ACP [cytoplasm] <=> Octadecanoyl_ACP [mitochondria]
   MetaNetX MNXR99088

106. fatty acyl ACP mitochondrial transport (R2238)
   cis octadec 11 enoyl acyl carrier protein [cytoplasm] <=> cis octadec 11 enoyl acyl carrier protein [mitochondria]
   MetaNetX MNXR99088

107. fatty acyl ACP mitochondrial transport (R2240)
   Octadecynoyl_ACP [cytoplasm] <=> Octadecynoyl_ACP [mitochondria]
   MetaNetX MNXR99088

108. Octanoyl_CoA__n_C80CoA Transport (R2265)
   Octanoyl CoA n [cytoplasm] <=> octanoyl-CoA [mitochondrial membrane]
   MetaNetX MNXR188561

109. Leucine transport (R1890)
   L-leucine [cytoplasm] <=> L-leucine [mitochondria]
   Rhea 73011, 73012; MetaNetX MNXR191139

110. 2-oxoadipate and 2-oxoglutarate transport (R807)
   (S)-malate [cytoplasm] + 2-oxoadipic acid [mitochondria] <=> 2-oxoadipic acid [cytoplasm] + (S)-malate [mitochondria]
   Genes: YALI1_D03221g [YALI1D03221g]

111. citrate transport (R831)
   citrate [cytoplasm] + (S)-malate [mitochondria] <=> citrate [mitochondria] + (S)-malate [cytoplasm]
   Genes: YALI1_F33754g [YALI1F33754g]
   Rhea 72483, 72484; MetaNetX MNXR96753

112. AKG transporter, mitochonrial (R817)
   2-oxoglutarate [cytoplasm] + citrate [mitochondria] <=> 2-oxoglutarate [mitochondria] + citrate [cytoplasm]
   Genes: YALI1_B14382g [YALI1B14382g]
   Rhea 71763, 71764; MetaNetX MNXR95654

113. oxoglutarate/malate exchange (R1386)
   2-oxoglutarate [mitochondria] + (S)-malate [cytoplasm] => 2-oxoglutarate [cytoplasm] + (S)-malate [mitochondria]
   Genes: YALI1_D03221g [YALI1D03221g]
   Rhea 71587, 71588; MetaNetX MNXR95659

114. citrate transport (R832)
   phosphoenolpyruvate [mitochondria] + citrate [cytoplasm] <=> phosphoenolpyruvate [cytoplasm] + citrate [mitochondria]
   Genes: YALI1_F33754g [YALI1F33754g]
   Rhea 72487, 72488; MetaNetX MNXR96754

115. citrate transport (R833)
   isocitrate [mitochondria] + citrate [cytoplasm] <=> citrate [mitochondria] + isocitrate [cytoplasm]
   Genes: YALI1_F33754g [YALI1F33754g]
   KEGG R01324; MetaNetX MNXR96755

116. malate transport (R902)
   phosphate [mitochondria] + (S)-malate [cytoplasm] => phosphate [cytoplasm] + (S)-malate [mitochondria]
   Genes: YALI1_B04831g [YALI1B04831g]
   Rhea 71607, 71608; MetaNetX MNXR101374